# Leucine Biosynthesis (SMP0404317)

Organism: Escherichia coli 042
Category: Metabolite Pathway / Metabolic
Propagated by homology from SMP0000831

## Summary
Leucine biosynthesis involves a five-step conversion process starting with the valine precursor 2-keto-isovalerate interacting with acetyl-CoA and water through a 2-isopropylmalate synthase resulting in Coenzyme A, hydrogen Ion and 2-isopropylmalic acid. The latter compound reacts with isopropylmalate isomerase which dehydrates the compound resulting in a Isopropylmaleate. This compound reacts with water through a isopropylmalate isomerase resulting in 3-isopropylmalate. This compound interacts with a NAD-driven D-malate / 3-isopropylmalate dehydrogenase results in 2-isopropyl-3-oxosuccinate. This compound interacts spontaneously with hydrogen resulting in the release of carbon dioxide and ketoleucine. Ketoleucine interacts in a reversible reaction with L-glutamic acid through a branched-chain amino-acid aminotransferase resulting in Oxoglutaric acid and L-leucine. L-leucine can then be exported outside the cytoplasm through a transporter: L-amino acid efflux transporter. In the final step, ketoleucine can be catalyzed to form L-leucine by branched-chain amino-acid aminotransferase (IlvE) and tyrosine aminotransferase (TryB). L-Glutamic acid can also be transformed into oxoglutaric acid by these two enzymes. Tyrosine aminotransferase can be suppressed by lecuine, and inhibited by 2-keto-isovarlerate and its end product, tyrosine. 2-ketoisocaproate can not be introduced if 2-keto-isovarlerate inhibit TyrB and IlvE is absent.

## References
PMID 1630901, PMID 9278503, PMID 16738553, PMID 2124684, PMID 9003442, PMID 8875643, PMID 9086278, PMID 9097040, PMID 3897211, PMID 392469, PMID 3550695, PMID 3521591, PMID 3907634, PMID 3308851